A KEGG organism pathway
Organism: Wolbachia endosymbiont of Chrysomya megacephala (Prokaryotes > Bacteria > Alphaproteobacteria > Wolbachia)
Genes are placed on KEGG's reference pathway by orthology. The organism may not use every step.

## Reaction sequence 1
1) Pyruvate + Thiamin diphosphate => 2-(alpha-Hydroxyethyl)thiamine diphosphate. Pyruvate + Thiamin diphosphate <=> 2-(alpha-Hydroxyethyl)thiamine diphosphate + CO2 (R00014, EC 1.2.4.1). Catalysed by pyruvate dehydrogenase E1 component subunit alpha: CAI20_04555; pyruvate dehydrogenase E1 component subunit beta: CAI20_03820.
2) 2-(alpha-Hydroxyethyl)thiamine diphosphate + Enzyme N6-(lipoyl)lysine <=> [Dihydrolipoyllysine-residue acetyltransferase] S-acetyldihydrolipoyllysine + Thiamin diphosphate (R03270, EC 1.2.4.1). Catalysed by pyruvate dehydrogenase E1 component subunit alpha: CAI20_04555; pyruvate dehydrogenase E1 component subunit beta: CAI20_03820.
3) [Dihydrolipoyllysine-residue acetyltransferase] S-acetyldihydrolipoyllysine <=> Acetyl-CoA + Enzyme N6-(dihydrolipoyl)lysine. Acetyl-CoA + Enzyme N6-(dihydrolipoyl)lysine <=> CoA + [Dihydrolipoyllysine-residue acetyltransferase] S-acetyldihydrolipoyllysine (R02569, EC 2.3.1.12). Catalysed by pyruvate dehydrogenase E2 component (dihydrolipoyllysine-residue acetyltransferase): CAI20_01340.
* Alternative to steps 1-3: Pyruvate => Acetyl-CoA. Pyruvate + CoA + NAD+ <=> Acetyl-CoA + CO2 + NADH + H+ (R00209, EC 1.2.1.104). Catalysed by pyruvate dehydrogenase E1 component subunit alpha: CAI20_04555; pyruvate dehydrogenase E1 component subunit beta: CAI20_03820; dihydrolipoyl dehydrogenase: CAI20_02360, CAI20_04575; pyruvate dehydrogenase E2 component (dihydrolipoyllysine-residue acetyltransferase): CAI20_01340.
4) Enzyme N6-(dihydrolipoyl)lysine <=> Enzyme N6-(lipoyl)lysine. Enzyme N6-(dihydrolipoyl)lysine + NAD+ <=> Enzyme N6-(lipoyl)lysine + NADH + H+ (R07618, EC 1.8.1.4). Catalysed by dihydrolipoyl dehydrogenase: CAI20_02360, CAI20_04575.

## Reaction sequence 2
1) (S)-Malate <=> Pyruvate + CO2. (S)-Malate + NADP+ <=> Pyruvate + CO2 + NADPH + H+ (R00216, EC 1.1.1.40). Catalysed by malate dehydrogenase (oxaloacetate-decarboxylating)(NADP+): CAI20_03530.
2) Pyruvate <=> Phosphoenolpyruvate. ATP + Pyruvate + Orthophosphate <=> AMP + Phosphoenolpyruvate + Diphosphate (R00206, EC 2.7.9.1). Catalysed by pyruvate, orthophosphate dikinase: CAI20_03500.

## Further reactions
* Oxaloacetate <=> (S)-Malate. (S)-Malate + NAD+ <=> Oxaloacetate + NADH + H+ (R00342, EC 1.1.1.37). Catalysed by malate dehydrogenase: CAI20_02545.
* (S)-Malate <=> Fumarate. (S)-Malate <=> Fumarate + H2O (R01082, EC 4.2.1.2). Catalysed by fumarate hydratase, class II: CAI20_03995.

This pathway is Pyruvate metabolism - Wolbachia endosymbiont of Chrysomya megacephala.
KEGG pathway wem00620
Class: Metabolism > Carbohydrate metabolism

## Modules complete in this genome
* Pyruvate oxidation, pyruvate => acetyl-CoA (M00307)
* CAM (Crassulacean acid metabolism), light (M00169)
